Histidine metabolism in an organism or community that the file does not name
Subsystem of test (arendma/Crekapp), a genome-scale metabolic model of an organism or community that the file does not name. It holds 40 reactions and 17 genes.

1. 1-(5-phospho-D-ribosyl)-ATP:diphosphate phospho-alpha-D-ribosyl-transferase (arm) (arm_ADPART)
   ATP + 5-Phospho-alpha-D-ribose 1-diphosphate => pmet_ADPART  (cytosol)
   Genes: A0A2K3DFM2 or A0A2K3DFK9 or A0A2K3DFL5

2. 1-(5-phospho-D-ribosyl)-ATP:diphosphate phospho-alpha-D-ribosyl-transferase (No1) (ADPARTNo1)
   pmet_ADPART + 0.00010288 prot_A0A2K3DFM2 => Diphosphate + 1-(5-Phosphoribosyl)-ATP  (cytosol)
   Genes: A0A2K3DFM2

3. phosphoribosyl-ATP diphosphatase, cytosol (No1) (PRADPNo1)
   H2O + 1-(5-Phosphoribosyl)-ATP + 2.8058e-05 prot_A0A2K3D041 => H+ + Diphosphate + 1-(5-Phosphoribosyl)-AMP  (cytosol)
   Genes: A0A2K3D041

4. phosphoribosyl-AMP cyclohydrolase, cytosol (No1) (PRACHNo1)
   H2O + 1-(5-Phosphoribosyl)-AMP + 2.8058e-05 prot_A0A2K3D041 => 1-(5-Phosphoribosyl)-5-[(5-phosphoribosylamino)methylideneamino]imidazole-4-carboxamide  (cytosol)
   Genes: A0A2K3D041

5. 1-(5-phosphoribosyl)-5-[(5-phosphoribosylamino)methylideneamino]imidazole-4-carboxamide isomerase, cytosol (arm) (arm_PRICI)
   1-(5-Phosphoribosyl)-5-[(5-phosphoribosylamino)methylideneamino]imidazole-4-carboxamide => pmet_PRICI  (cytosol)
   Genes: A0A2K3D8R8 or A8JDM6

6. 1-(5-phosphoribosyl)-5-[(5-phosphoribosylamino)methylideneamino]imidazole-4-carboxamide isomerase, cytosol (No1) (PRICINo1)
   0.00020119 prot_A0A2K3D8R8 + pmet_PRICI => 5-[(5-phospho-1-deoxyribulos-1-ylamino)methylideneamino]-1-(5-phosphoribosyl)imidazole-4-carboxamide  (cytosol)
   Genes: A0A2K3D8R8

7. imizadole glycerol phosphate synthase, cytosol (No1) (IMGPSNo1)
   L-Glutamine + 5-[(5-phospho-1-deoxyribulos-1-ylamino)methylideneamino]-1-(5-phosphoribosyl)imidazole-4-carboxamide + 0.00020119 prot_A0A2K3D8R8 => 5-Amino-1-(5-Phospho-D-ribosyl)imidazole-4-carboxamide + D-erythro-1-(Imidazol-4-yl)glycerol 3-phosphate + L-Glutamate + H+  (cytosol)
   Genes: A0A2K3D8R8

8. imidazoleglycerol-phosphate dehydratase, cytosol (No1) (IGPDNo1)
   D-erythro-1-(Imidazol-4-yl)glycerol 3-phosphate + 2.7778e-07 prot_A8I4F6 => H2O + 3-(Imidazol-4-yl)-2-oxopropyl phosphate  (cytosol)
   Genes: A8I4F6

9. 5-Amino-2-oxopentanoate:2-oxoglutarate aminotransferase, cytosol (reversible) (No1) (AOOA_REVNo1)
   L-Glutamate + 3-(Imidazol-4-yl)-2-oxopropyl phosphate + 8.9606e-08 prot_A8J3D3 => 2-Oxoglutarate + L-Histidinol phosphate  (cytosol)
   Genes: A8J3D3

10. 5-Amino-2-oxopentanoate:2-oxoglutarate aminotransferase, cytosol (No1) (AOOANo1)
   2-Oxoglutarate + L-Histidinol phosphate + 6.5206e-07 prot_A8J3D3 => L-Glutamate + 3-(Imidazol-4-yl)-2-oxopropyl phosphate  (cytosol)
   Genes: A8J3D3

11. histidinol-phosphatase, cytosol (HP), EC 3.1.3.15
   H+ + H2O + L-Histidinol phosphate => L-Histidinol + Phosphate  (cytosol)

12. histidinol dehydrogenase, cytosol (HDH), EC 1.1.1.23
   H2O + L-Histidinol + 2 NAD+ => 4 H+ + L-Histidine + 2 NADH  (cytosol)
   Genes: A0A2K3E0A8

13. histidine decarboxylase (HDC), EC 4.1.1.22
   2 H+ + L-Histidine => CO2 + Histamine  (cytosol)
   Genes: A0A2K3E765

14. amine oxidase (arm) (arm_AO)
   H2O + Histamine + O2 => pmet_AO  (cytosol)
   Genes: A0A2K3CZT6 or A0A2K3CZV4 or A0A2K3CZS4

15. amine oxidase (No1) (AONo1)
   pmet_AO + 3.3307e-08 prot_A0A2K3CZT6 => H+ + Hydrogen peroxide + Imidazole-4-acetaldehyde + Ammonium  (cytosol)
   Genes: A0A2K3CZT6

16. aldehyde dehydrogenase (NAD+), Imidazole-4-acetate forming (ALDH_im4ac), EC 1.2.1.3
   H2O + Imidazole-4-acetaldehyde + NAD+ => 2 H+ + Imidazole-4-acetate + NADH  (cytosol)
   Genes: A0A2K3D399

17. amine oxidase (No2) (AONo2)
   pmet_AO + 3.3307e-08 prot_A0A2K3CZV4 => H+ + Hydrogen peroxide + Imidazole-4-acetaldehyde + Ammonium  (cytosol)
   Genes: A0A2K3CZV4

18. amine oxidase (No3) (AONo3)
   pmet_AO + 3.3307e-08 prot_A0A2K3CZS4 => H+ + Hydrogen peroxide + Imidazole-4-acetaldehyde + Ammonium  (cytosol)
   Genes: A0A2K3CZS4

19. histidine---tRNA ligase (HISTL), EC 6.1.1.21
   ATP + L-Histidine + tRNA(His) => AMP + H+ + L-Histidyl-tRNA(His) + Diphosphate  (cytosol)
   Genes: A0A2K3E417

20. Histidine-tRNA aminoacylhydrolase (arm) (arm_HISTAH)
   H2O + L-Histidyl-tRNA(His) => pmet_HISTAH  (cytosol)
   Genes: A0A2K3CS54 or A0A2K3E085

21. Histidine-tRNA aminoacylhydrolase (No1) (HISTAHNo1)
   0.00021368 prot_A0A2K3CS54 + pmet_HISTAH => L-Histidine + tRNA(His)  (cytosol)
   Genes: A0A2K3CS54

22. histidase (HISD), EC 4.3.1.3
   L-Histidine => Ammonium + Urocanate  (cytosol)

23. urocanase (URCN), EC 4.2.1.49
   H2O + Urocanate => 4-Imidazolone-5-propanoate + H+  (cytosol)

24. 4-oxoglutaramate generation (non-enzymatic) (OGMG)
   4-Imidazolone-5-propanoate + H+ + 3 H2O + 2 NAD+ => 4-oxoglutaramate + Formate + 2 NADH + Ammonium  (cytosol)

25. Hydrolysis (non-enzymatic) (HYNE)
   4-oxoglutaramate + H2O => 2-Oxoglutarate + Ammonium  (cytosol)

26. Histidine-tRNA aminoacylhydrolase (No2) (HISTAHNo2)
   0.00021368 prot_A0A2K3E085 + pmet_HISTAH => L-Histidine + tRNA(His)  (cytosol)
   Genes: A0A2K3E085

27. 1-(5-phosphoribosyl)-5-[(5-phosphoribosylamino)methylideneamino]imidazole-4-carboxamide isomerase, cytosol (No2) (PRICINo2)
   pmet_PRICI + 8.6806e-06 prot_A8JDM6 => 5-[(5-phospho-1-deoxyribulos-1-ylamino)methylideneamino]-1-(5-phosphoribosyl)imidazole-4-carboxamide  (cytosol)
   Genes: A8JDM6

28. 1-(5-phospho-D-ribosyl)-ATP:diphosphate phospho-alpha-D-ribosyl-transferase (No2) (ADPARTNo2)
   pmet_ADPART + 0.00010288 prot_A0A2K3DFK9 => Diphosphate + 1-(5-Phosphoribosyl)-ATP  (cytosol)
   Genes: A0A2K3DFK9

29. 1-(5-phospho-D-ribosyl)-ATP:diphosphate phospho-alpha-D-ribosyl-transferase (No3) (ADPARTNo3)
   pmet_ADPART + 0.00010288 prot_A0A2K3DFL5 => Diphosphate + 1-(5-Phosphoribosyl)-ATP  (cytosol)
   Genes: A0A2K3DFL5

30. phosphoribosyl-ATP diphosphatase, chloroplast (No1) (PRADPhNo1)
   H2O [chloroplast] + 1-(5-Phosphoribosyl)-ATP [chloroplast] + 2.8058e-05 prot_A0A2K3D041 [cytosol] => 4 H+ [chloroplast] + Diphosphate [chloroplast] + 1-(5-Phosphoribosyl)-AMP [chloroplast]
   Genes: A0A2K3D041

31. phosphoribosyl-AMP cyclohydrolase, chloroplast (No1) (PRACHhNo1)
   H2O [chloroplast] + 1-(5-Phosphoribosyl)-AMP [chloroplast] + 2.8058e-05 prot_A0A2K3D041 [cytosol] => 1-(5-Phosphoribosyl)-5-[(5-phosphoribosylamino)methylideneamino]imidazole-4-carboxamide [chloroplast]
   Genes: A0A2K3D041

32. 1-(5-phosphoribosyl)-5-[(5-phosphoribosylamino)methylideneamino]imidazole-4-carboxamide isomerase, chloroplast (arm) (arm_PRICIh)
   1-(5-Phosphoribosyl)-5-[(5-phosphoribosylamino)methylideneamino]imidazole-4-carboxamide => pmet_PRICIh  (chloroplast)
   Genes: A0A2K3D8R8 or A8JDM6

33. 1-(5-phosphoribosyl)-5-[(5-phosphoribosylamino)methylideneamino]imidazole-4-carboxamide isomerase, chloroplast (No1) (PRICIhNo1)
   0.00020119 prot_A0A2K3D8R8 [cytosol] + pmet_PRICIh [chloroplast] => 5-[(5-phospho-1-deoxyribulos-1-ylamino)methylideneamino]-1-(5-phosphoribosyl)imidazole-4-carboxamide [chloroplast]
   Genes: A0A2K3D8R8

34. imizadole glycerol phosphate synthase, chloroplast (No1) (IMGPShNo1)
   L-Glutamine [chloroplast] + 5-[(5-phospho-1-deoxyribulos-1-ylamino)methylideneamino]-1-(5-phosphoribosyl)imidazole-4-carboxamide [chloroplast] + 0.00020119 prot_A0A2K3D8R8 [cytosol] => 5-Amino-1-(5-Phospho-D-ribosyl)imidazole-4-carboxamide [chloroplast] + D-erythro-1-(Imidazol-4-yl)glycerol 3-phosphate [chloroplast] + L-Glutamate [chloroplast] + H+ [chloroplast]
   Genes: A0A2K3D8R8

35. imidazoleglycerol-phosphate dehydratase, chloroplast (No1) (IGPDhNo1)
   D-erythro-1-(Imidazol-4-yl)glycerol 3-phosphate [chloroplast] + 2.7778e-07 prot_A8I4F6 [cytosol] => H2O [chloroplast] + 3-(Imidazol-4-yl)-2-oxopropyl phosphate [chloroplast]
   Genes: A8I4F6

36. 5-Amino-2-oxopentanoate:2-oxoglutarate aminotransferase, chloroplast (reversible) (No1) (AOOAh_REVNo1)
   L-Glutamate [chloroplast] + 3-(Imidazol-4-yl)-2-oxopropyl phosphate [chloroplast] + 8.9606e-08 prot_A8J3D3 [cytosol] => 2-Oxoglutarate [chloroplast] + L-Histidinol phosphate [chloroplast]
   Genes: A8J3D3

37. 5-Amino-2-oxopentanoate:2-oxoglutarate aminotransferase, chloroplast (No1) (AOOAhNo1)
   2-Oxoglutarate [chloroplast] + L-Histidinol phosphate [chloroplast] + 6.5206e-07 prot_A8J3D3 [cytosol] => L-Glutamate [chloroplast] + 3-(Imidazol-4-yl)-2-oxopropyl phosphate [chloroplast]
   Genes: A8J3D3

38. histidinol-phosphatase, chloroplast (HPh), EC 3.1.3.15
   H2O + L-Histidinol phosphate => L-Histidinol + Phosphate  (chloroplast)

39. histidinol dehydrogenase, chloroplast (HDHh), EC 1.1.1.23
   H2O + L-Histidinol + 2 NAD+ => 3 H+ + L-Histidine + 2 NADH  (chloroplast)
   Genes: A0A2K3E0A8

40. 1-(5-phosphoribosyl)-5-[(5-phosphoribosylamino)methylideneamino]imidazole-4-carboxamide isomerase, chloroplast (No2) (PRICIhNo2)
   8.6806e-06 prot_A8JDM6 [cytosol] + pmet_PRICIh [chloroplast] => 5-[(5-phospho-1-deoxyribulos-1-ylamino)methylideneamino]-1-(5-phosphoribosyl)imidazole-4-carboxamide [chloroplast]
   Genes: A8JDM6

Genes: A0A2K3D399, A0A2K3E765, A0A2K3E0A8, A0A2K3E417, A8J3D3, A0A2K3DFM2, A0A2K3DFK9, A0A2K3DFL5, A0A2K3CZT6, A0A2K3CZV4, A0A2K3CZS4, A8I4F6, A0A2K3D8R8, A0A2K3D041, A8JDM6, A0A2K3CS54, A0A2K3E085